Cysteine and methionine metabolism in Shewanella baltica (strain OS678)
Subsystem of Path2Models BMID000000142029, a genome-scale metabolic model of Shewanella baltica (strain OS678). It holds 42 reactions and 58 genes.
The model assigns no subsystems; reactions are grouped by the KEGG pathway of their KEGG reaction, so a group may be only a fragment of its pathway. Arrows are two-way because the pipeline did not curate directions.

reaction | equation | compartment | EC | gene rule | PMID
ATP:L-aspartate 4-phosphotransferase | ATP + L-aspartate(1-) <-> 4-phosphonato-L-aspartic acid(2-) + ADP | intracellular | 2.7.2.4 | SBAL678_RS26235 [Sbal678_0569] or thrA [Sbal678_1335] or SBAL678_RS39900 [Sbal678_3273] or lysC [Sbal678_3870] or MetaCyc_GJDB_593_MONOMER or MetaCyc_GJDB_3379_MONOMER or MetaCyc_GJDB_3987_MONOMER | -
L-Aspartate-4-semialdehyde:NADP+ oxidoreductase (phosphorylating) | H(+) + 4-phosphonato-L-aspartic acid(2-) + NADPH <-> L-aspartate 4-semialdehyde + NADP(+) + phosphate | intracellular | 1.2.1.11 | SBAL678_RS37640 [Sbal678_2847] or MetaCyc_GJDB_2927_MONOMER | -
L-Homoserine:NAD+ oxidoreductase | H(+) + NADH(2-) + L-aspartate 4-semialdehyde <-> L-homoserine zwitterion + NAD(+) | intracellular | 1.1.1.3 | SBAL678_RS26235 [Sbal678_0569] or thrA [Sbal678_1335] | -
L-homoserine:NADP+ oxidoreductase | H(+) + L-aspartate 4-semialdehyde + NADPH <-> L-homoserine zwitterion + NADP(+) | intracellular | 1.1.1.3 | SBAL678_RS26235 [Sbal678_0569] or thrA [Sbal678_1335] or MetaCyc_GJDB_1370_MONOMER | -
Succinyl-CoA:L-homoserine O-succinyltransferase | CoA + O-succinyl-L-homoserinate(1-) <-> L-homoserine zwitterion + succinyl-CoA(5-) | intracellular | 2.3.1.46 | metA [Sbal678_1561] | -
Acetyl-CoA:L-homoserine O-acetyltransferase | CoA + O-acetyl-L-homoserine zwitterion <-> acetyl-CoA(4-) + L-homoserine zwitterion | intracellular | 2.3.1.31 | - | -
acetyl-CoA:L-serine O-acetyltransferase | CoA + O-acetyl-L-serine zwitterion <-> acetyl-CoA(4-) + L-serine | intracellular | 2.3.1.30 | cysE [Sbal678_2505] or MetaCyc_GJDB_2566_MONOMER | -
L-Serine hydro-lyase | 2-aminoacrylic acid + H2O <-> L-serine | intracellular | 4.3.1.17 | SBAL678_RS35990 [Sbal678_2526] | -
L-serine hydro-lyase (adding homocysteine; L-cystathionine-forming) | H2O + L-cystathionine dizwitterion <-> homocysteine zwitterion + L-serine | intracellular | 4.2.1.22 | MetaCyc_GJDB_1157_MONOMER or MetaCyc_GJDB_2849_MONOMER | -
5-Methyltetrahydrofolate:L-homocysteine S-methyltransferase | L-methionine zwitterion + (6S)-5,6,7,8-tetrahydrofolate <-> homocysteine zwitterion + 5-methyltetrahydrofolate(2-) | intracellular | 2.1.1.13, 2.1.1.14 | metH [Sbal678_1033] or SBAL678_RS39990 [Sbal678_3291] or metE [Sbal678_3792] or MetaCyc_GJDB_1061_MONOMER or MetaCyc_GJDB_3397_MONOMER | -
L-cystathionine L-homocysteine-lyase (deaminating; pyruvate-forming) | H2O + L-cystathionine dizwitterion <-> homocysteine zwitterion + NH4(+) + pyruvate | intracellular | 4.4.1.8 | SBAL678_RS32920 [Sbal678_1912] or MetaCyc_GJDB_1959_MONOMER | -
5-Methyltetrahydropteroyltri-L-glutamate:L-homocysteine S-methyltransferase | homocysteine zwitterion + 5-methyltetrahydropteroyltri-L-glutamate(4-) <-> tetrahydropteroyltri-L-glutamate(4-) + L-methionine zwitterion | intracellular | 2.1.1.14 | SBAL678_RS39990 [Sbal678_3291] or metE [Sbal678_3792] or metH [Sbal678_1033] or MetaCyc_GJDB_1061_MONOMER or MetaCyc_GJDB_3397_MONOMER or MetaCyc_GJDB_3908_MONOMER | -
R07396 | 4-methylthio-2-oxobutanoate + L-glutamate <-> 2-oxoglutarate + L-methionine zwitterion | intracellular | 2.6.1.2, 2.6.1.42, 2.6.1.5, 2.6.1.57, 2.6.1.6, 2.6.1.73 | SBAL678_RS34435 [Sbal678_2210] | -
L-cysteate:2-oxoglutarate aminotransferase | 2-oxoglutarate + L-cysteate(1-) <-> 3-sulfonatopyruvate(2-) + L-glutamate | intracellular | 2.6.1.1 | MetaCyc_GJDB_2268_MONOMER or MetaCyc_GJDB_2460_MONOMER | -
ATP:L-methionine S-adenosyltransferase | H2O + ATP + L-methionine zwitterion <-> diphosphate(3-) + S-adenosyl-L-methionine + phosphate | intracellular | 2.5.1.6 | metK [Sbal678_3683] or MetaCyc_GJDB_3799_MONOMER | -
S-adenosyl-L-methionine carboxy-lyase [(5-deoxy-5-adenosyl)(3-aminopropyl)methylsulfonium-forming] | H(+) + S-adenosyl-L-methionine <-> CO(2) + S-adenosylmethioninaminium | intracellular | 4.1.1.50 | SBAL678_RS32590 [Sbal678_1846] or MetaCyc_GJDB_1893_MONOMER | -
S-adenosylmethioninamine:putrescine 3-aminopropyltransferase | H(+) + spermidine(3+) + 5'-S-methyl-5'-thioadenosine <-> putrescine + S-adenosylmethioninaminium | intracellular | 2.5.1.16 | SBAL678_RS28090 [Sbal678_0949] or MetaCyc_GJDB_977_MONOMER | -
S-adenosylmethioninamine:spermidine 3-aminopropyltransferase | H(+) + 5'-S-methyl-5'-thioadenosine + spermine(4+) <-> spermidine(3+) + S-adenosylmethioninaminium | intracellular | 2.5.1.16, 2.5.1.22 | SBAL678_RS28090 [Sbal678_0949] or MetaCyc_GJDB_977_MONOMER or MetaCyc_GJDB_3775_MONOMER | -
S-Adenosyl-L-methionine:DNA (cytosine-5-)-methyltransferase | H(+) + a DNA 5-methylcytosine + S-adenosyl-L-homocysteine <-> DNA-Cytosines + S-adenosyl-L-methionine | intracellular | 2.1.1.37 | SBAL678_RS25270 [Sbal678_0379] or SBAL678_RS33365 [Sbal678_2000] or SBAL678_RS38095 [Sbal678_2941] or SBAL678_RS41150 [Sbal678_3523] or MetaCyc_GJDB_396_MONOMER or MetaCyc_GJDB_3021_MONOMER | -
S-Adenosyl-L-methionine:L-homocysteine S-methyltransferase | H(+) + S-adenosyl-L-homocysteine + L-methionine zwitterion <-> homocysteine zwitterion + S-adenosyl-L-methionine | intracellular | 2.1.1.-, 2.1.1.10 | metH [Sbal678_1033] or SBAL678_RS39990 [Sbal678_3291] or metE [Sbal678_3792] or MetaCyc_GJDB_3348_MONOMER | -
S-(5-deoxy-D-ribos-5-yl)-L-homocysteine homocysteine-lyase [(4S)-4,5-dihydroxypentan-2,3-dione-forming] | homocysteine zwitterion + (S)-4,5-dihydroxypentane-2,3-dione <-> S-(5-deoxy-D-ribos-5-yl)-L-homocysteine zwitterion | intracellular | 4.4.1.21 | luxS [Sbal678_3586] or MetaCyc_GJDB_3702_MONOMER | -
S-Adenosyl-L-homocysteine homocysteinylribohydrolase | adenine + S-(5-deoxy-D-ribos-5-yl)-L-homocysteine zwitterion <-> S-adenosyl-L-homocysteine + H2O | intracellular | 3.2.2.9 | SBAL678_RS29755 [Sbal678_1283] or MetaCyc_GJDB_1318_MONOMER | -
O4-succinyl-L-homoserine:hydrogen sulfide S-(3-amino-3-carboxypropyl)transferase | O-succinyl-L-homoserinate(1-) + hydrogen sulfide <-> homocysteine zwitterion + succinate(2-) | intracellular | 2.5.1.-, 2.5.1.48, 4.2.99.9 | metB [Sbal678_0568] | -
O-acetyl-L-homoserine acetate-lyase (L-homocysteine forming) | H(+) + thioredoxin + trioxidosulfanidosulfate(1-) + O-acetyl-L-homoserine zwitterion <-> homocysteine zwitterion + thioredoxin disulfide + acetate + HSO(3)(-) | intracellular | 2.5.1.49 | metB [Sbal678_0568] or SBAL678_RS41480 [Sbal678_3592] | -
O3-acetyl-L-serine:hydrogen-sulfide 2-amino-2-carboxyethyltransferase | acetate + L-cysteine zwitterion <-> O-acetyl-L-serine zwitterion + hydrogen sulfide | intracellular | 2.5.1.47, 2.5.1.49, 2.5.1.65, 4.2.99.8 | cysM [Sbal678_1129] or SBAL678_RS34185 [Sbal678_2166] or cysK [Sbal678_2769] or MetaCyc_GJDB_1157_MONOMER or MetaCyc_GJDB_2849_MONOMER or MetaCyc_GJDB_3708_MONOMER | -
O3-Acetyl-L-serine acetate-lyase (adding hydrogen sulfide) | H(+) + S-sulfo-L-cysteine + acetate <-> trioxidosulfanidosulfate(1-) + O-acetyl-L-serine zwitterion | intracellular | 2.5.1.47, 2.5.1.48 | cysM [Sbal678_1129] or MetaCyc_GJDB_1157_MONOMER or MetaCyc_GJDB_2849_MONOMER or MetaCyc_GJDB_3708_MONOMER | -
3-Mercaptopyruvate:cyanide sulfurtransferase | pyruvate + trioxidosulfanidosulfate(1-) <-> 3-mercaptopyruvate + HSO(3)(-) | intracellular | 2.8.1.2 | SBAL678_RS29450 [Sbal678_1222] | -
L-Cysteine hydrogen-sulfide-lyase (deaminating; pyruvate-forming) | H2O + L-cysteine zwitterion <-> H(+) + NH4(+) + pyruvate + hydrogen sulfide | intracellular | 4.1.99.1, 4.4.1.1, 4.4.1.8 | SBAL678_RS32920 [Sbal678_1912] | -
O-acetyl-L-homoserine:hydrogen sulfide S-(3-amino-3-carboxypropyl)transferase | O-acetyl-L-homoserine zwitterion + hydrogen sulfide <-> homocysteine zwitterion + acetate | intracellular | 2.5.1.49, 4.2.99.10, 4.2.99.8 | SBAL678_RS41480 [Sbal678_3592] or metB [Sbal678_0568] or MetaCyc_GJDB_1061_MONOMER or MetaCyc_GJDB_3397_MONOMER | -
O-Acetyl-L-homoserine succinate-lyase (adding cysteine) | H(+) + acetate + L-cystathionine dizwitterion <-> L-cysteine zwitterion + O-acetyl-L-homoserine zwitterion | intracellular | 2.5.1.48, 2.5.1.49, 4.2.99.9 | metB [Sbal678_0568] | -
O-Succinyl-L-homoserine succinate-lyase (adding cysteine) | H(+) + succinate(2-) + L-cystathionine dizwitterion <-> L-cysteine zwitterion + O-succinyl-L-homoserinate(1-) | intracellular | 2.5.1.48, 4.2.99.9 | metB [Sbal678_0568] or MetaCyc_GJDB_592_MONOMER | -
L-cystathionine cysteine-lyase (deaminating; 2-oxobutanoate-forming) | H2O + L-cystathionine dizwitterion <-> NH4(+) + 2-oxobutanoate + L-cysteine zwitterion | intracellular | 4.4.1.1 | MetaCyc_GJDB_2849_MONOMER | -
L-methionine methanethiol-lyase (deaminating;2-oxobutanoate-forming) | H2O + L-methionine zwitterion <-> NH4(+) + 2-oxobutanoate + methanethiol | intracellular | 4.4.1.11 | SBAL678_RS24990 [Sbal678_0323] or megL [Sbal678_1685] or MetaCyc_GJDB_1724_MONOMER | -
O-Succinyl-L-homoserine succinate-lyase (deaminating; 2-oxobutanoate-forming) | H(+) + H2O + O-succinyl-L-homoserinate(1-) <-> 2 H(+) + NH4(+) + 2-oxobutanoate + succinate(2-) | intracellular | 2.5.1.48, 4.2.99.9 | metB [Sbal678_0568] or MetaCyc_GJDB_592_MONOMER | -
L-Cystine L-Cysteine-lyase (deaminating) | H2O + L-cystine zwitterion <-> NH4(+) + pyruvate + 3-disulfanyl-L-alanine zwitterion | intracellular | 4.4.1.1, 4.4.1.8 | SBAL678_RS32920 [Sbal678_1912] | -
L-Methionine:oxygen oxidoreductase (deaminating) | H2O + dioxygen + L-methionine zwitterion <-> NH4(+) + hydrogen peroxide + 4-methylthio-2-oxobutanoate | intracellular | 1.4.3.2 | SBAL678_RS34435 [Sbal678_2210] | -
1,2-dihydroxy-5-(methylthio)pent-1-en-3-one:oxygen oxidoreductase (formate-forming) | H(+) + 4-methylthio-2-oxobutanoate + formate <-> dioxygen + 1,2-dihydroxy-3-keto-5-methylthiopentene | intracellular | 1.13.11.54 | - | -
2-hydroxy-5-(methylthio)-3-oxopent-1-enyl phosphate phosphohydrolase | H2O + 5-(methylsulfanyl)-2,3-dioxopentyl phosphate(2-) <-> H(+) + 1,2-dihydroxy-3-keto-5-methylthiopentene + phosphate | intracellular | 3.1.3.77, 3.1.3.87 | mtnC [Sbal678_0095] or MetaCyc_GJDB_99_MONOMER | -
Trimethylaminoacetate:L-homosysteine S-methyltransferase | homocysteine zwitterion + betaine <-> N,N-dimethylglycine zwitterion + L-methionine zwitterion | intracellular | 2.1.1.5 | metH [Sbal678_1033] or SBAL678_RS39990 [Sbal678_3291] or metE [Sbal678_3792] | -
Methylthioadenosine methylthioribohydrolase | adenine + 5-S-methyl-5-thio-alpha-D-ribofuranose <-> 5'-S-methyl-5'-thioadenosine + H2O | intracellular | 3.2.2.16, 3.2.2.9 | SBAL678_RS29755 [Sbal678_1283] | -
5-Methylthio-5-deoxy-D-ribose-1-phosphate ketol-isomerase | S-methyl-5-thio-alpha-D-ribose 1-phosphate(2-) <-> S-methyl-5-thio-D-ribulose 1-phosphate(2-) | intracellular | 5.3.1.23 | - | -
S-methyl-5-thio-D-ribulose-1-phosphate hydro-lyase | H2O + 5-(methylsulfanyl)-2,3-dioxopentyl phosphate(2-) <-> S-methyl-5-thio-D-ribulose 1-phosphate(2-) | intracellular | 4.2.1.109 | MetaCyc_GJDB_99_MONOMER | -